Phenylpropanoid biosynthesis in Escherichia coli KTE4
Subsystem of AGORA2 Escherichia coli KTE4, a genome-scale metabolic model of Escherichia coli KTE4, version 2.01. It holds 4 reactions and 2 genes.

1. Coniferyl aldehyde:NADP oxidoreductase
   Coniferaldehyde + H2O + NADP+ <=> Ferulate + 2 H+ + NADPH  (cytosol)
   Genes: WP_000173201.1 or WCC_RS16210

2. Coniferyl aldehyde:NAD oxidoreductase
   Coniferaldehyde + H2O + NAD+ <=> Ferulate + 2 H+ + NADH  (cytosol)
   Genes: WP_000173201.1 or WCC_RS16210

3. sinapoyl aldehyde:NADP oxidoreductase
   H2O + NADP+ + Sinapaldehyde <=> 2 H+ + NADPH + Sinapate  (cytosol)
   Genes: WCC_RS16210 or WP_000173201.1

4. sinapoyl aldehyde:NAD oxidoreductase
   H2O + NAD+ + Sinapaldehyde <=> 2 H+ + NADH + Sinapate  (cytosol)
   Genes: WP_000173201.1 or WCC_RS16210